# Cardiolipin Biosynthesis CL(16:1(9Z)/18:2(9Z,12Z)/18:3(9Z,12Z,15Z)/20:4(8Z,11Z,14Z,17Z)) (SMP0098935, PW099958)

Organism: Drosophila melanogaster
Category: Metabolic

## Summary
Cardiolipin (CL) is an important component of the inner mitochondrial membrane where it constitutes about 20% of the total lipid composition. It is essential for the optimal function of numerous enzymes that are involved in mitochondrial energy metabolism (Wikipedia). Cardiolipin biosynthesis occurs mainly in the mitochondria, but there also exists an alternative synthesis route for CDP-diacylglycerol that takes place in the endoplasmic reticulum. This second route may supplement this pathway. All membrane-localized enzymes are coloured dark green in the image. First, dihydroxyacetone phosphate (or glycerone phosphate) from glycolysis is used by the cytosolic enzyme glycerol-3-phosphate dehydrogenase [NAD(+)] to synthesize sn-glycerol 3-phosphate. Second, the mitochondrial outer membrane enzyme glycerol-3-phosphate acyltransferase esterifies an acyl-group to the sn-1 position of sn-glycerol 3-phosphate to form 1-acyl-sn-glycerol 3-phosphate (lysophosphatidic acid or LPA). Third, the enzyme 1-acyl-sn-glycerol-3-phosphate acyltransferase converts LPA into phosphatidic acid (PA or 1,2-diacyl-sn-glycerol 3-phosphate) by esterifying an acyl-group to the sn-2 position of the glycerol backbone. PA is then transferred to the inner mitochondrial membrane to continue cardiolipin synthesis. Fourth, magnesium-dependent phosphatidate cytidylyltransferase catalyzes the conversion of PA into CDP-diacylglycerol. Fifth, CDP-diacylglycerol--glycerol-3-phosphate 3-phosphatidyltransferase synthesizes phosphatidylglycerophosphate (PGP). Sixth, phosphatidylglycerophosphatase and protein-tyrosine phosphatase dephosphorylates PGP to form phosphatidylglycerol (PG). Last, cardiolipin synthase catalyzes the synthesis of cardiolipin by transferring a phosphatidyl group from a second CDP-diacylglycerol to PG. It requires a divalent metal cation cofactor.

## Proteins
Phosphatidate cytidylyltransferase (CdsA-RA, B6IDT4); BcDNA.GH07066 (mino, Q9Y137); 1-acyl-sn-glycerol-3-phosphate acyltransferase (Agpat1, Q9VYJ4); Glycerol-3-phosphate dehydrogenase [NAD(+)], cytoplasmic (Gpdh, Q9VML0); CDP-diacylglycerol--glycerol-3-phosphate 3-phosphatidyltransferase (PL D, Q9VE36); Phosphatidylglycerophosphatase and protein-tyrosine phosphatase 1 (PTPMT1, Q9VCI6); Probable cardiolipin synthase (CMP-forming) (CLS, Q9VBN4)

## Metabolites
CDP-DG(16:1(9Z)/18:2(9Z,12Z)); CDP-DG(18:3(9Z,12Z,15Z)/20:4(8Z,11Z,14Z,17Z)); CL(16:1(9Z)/18:2(9Z,12Z)/18:3(9Z,12Z,15Z)/20:4(8Z,11Z,14Z,17Z)); Coenzyme A; Cytidine monophosphate; Cytidine triphosphate; Dihydroxyacetone phosphate; Glycerol 3-phosphate; Hydrogen Ion; LPA(16:1(9Z)/0:0); Linoleoyl-CoA; NAD; NADH; PA(16:1(9Z)/18:2(9Z,12Z)); PG(16:1(9Z)/18:2(9Z,12Z)); PGP(16:1(9Z)/18:2(9Z,12Z)); Palmitoleyl-CoA; Phosphate; Pyrophosphate; Water

## Steps
1. NADH + Dihydroxyacetone phosphate + Hydrogen Ion => NAD + Glycerol 3-phosphate; catalysed by Glycerol-3-phosphate dehydrogenase [NAD(+)], cytoplasmic (Gpdh)
2. Palmitoleyl-CoA + Glycerol 3-phosphate => Coenzyme A + LPA(16:1(9Z)/0:0); catalysed by BcDNA.GH07066 (mino)
3. Linoleoyl-CoA + LPA(16:1(9Z)/0:0) => Coenzyme A + PA(16:1(9Z)/18:2(9Z,12Z)); catalysed by 1-acyl-sn-glycerol-3-phosphate acyltransferase (Agpat1)
4. Transport: PA(16:1(9Z)/18:2(9Z,12Z)) [Mitochondrial Outer Membrane] => PA(16:1(9Z)/18:2(9Z,12Z)) [Mitochondrial Inner Membrane]
5. PA(16:1(9Z)/18:2(9Z,12Z)) + Cytidine triphosphate => Pyrophosphate + CDP-DG(16:1(9Z)/18:2(9Z,12Z)); catalysed by Phosphatidate cytidylyltransferase (CdsA-RA); EC 2.7.7.41
6. CDP-DG(16:1(9Z)/18:2(9Z,12Z)) + Glycerol 3-phosphate => Cytidine monophosphate + PGP(16:1(9Z)/18:2(9Z,12Z)); catalysed by CDP-diacylglycerol--glycerol-3-phosphate 3-phosphatidyltransferase (PL D); EC 2.7.8.5
7. Water + PGP(16:1(9Z)/18:2(9Z,12Z)) => PG(16:1(9Z)/18:2(9Z,12Z)) + Phosphate; catalysed by Phosphatidylglycerophosphatase and protein-tyrosine phosphatase 1 (PTPMT1)
8. CDP-DG(18:3(9Z,12Z,15Z)/20:4(8Z,11Z,14Z,17Z)) + PG(16:1(9Z)/18:2(9Z,12Z)) => Cytidine monophosphate + CL(16:1(9Z)/18:2(9Z,12Z)/18:3(9Z,12Z,15Z)/20:4(8Z,11Z,14Z,17Z)); catalysed by Probable cardiolipin synthase (CMP-forming) (CLS)

## Linked pathways
Glycolysis via Dihydroxyacetone phosphate